One subsystem of AGORA 1.03 Bacillus thuringiensis serovar thuringiensis str. T01001, a genome-scale metabolic model of Bacillus thuringiensis serovar thuringiensis str. T01001: 125 reactions and 32 genes.

- cis-dec-3-enoyl-[acyl-carrier protein] (n-C10:1) + H+ + Malonyl-[acyl-carrier protein] -> 3-oxo-cis-dodec-5-enoyl-[acyl-carrier protein] + acyl carrier protein + CO2 in the cytosol. 3-oxoacyl-[acyl-carrier-protein] synthase (n-C12:1) (EC 2.3.1.41), no gene assigned.
- acyl carrier protein + ATP + laurate -> AMP + Dodecanoyl-ACP (n-C12:0ACP) + Diphosphate in the cytosol. acyl-[acyl-carrier-protein] synthetase  (n-C12:0) (EC 6.2.1.), no gene assigned.
- Dodecanoyl-ACP (n-C12:0ACP) + H+ + Malonyl-[acyl-carrier protein] -> 3-Oxotetradecanoyl-[acyl-carrier protein] + acyl carrier protein + CO2 in the cytosol. 3-oxoacyl-[acyl-carrier-protein] synthase (n-C14:0) (EC 2.3.1.86), encoded by (g.2101.peg.2267 or g.2101.peg.2142) and g.2101.peg.2008.
- 3-Oxotetradecanoyl-[acyl-carrier protein] + H+ + NADPH <-> (R)-3-Hydroxytetradecanoyl-[acyl-carrier protein] + NADP+ in the cytosol. 3-oxoacyl-[acyl-carrier-protein] reductase (n-C14:0) (EC 1.1.1.100, 2.3.1.-, 2.3.1.85), encoded by g.2101.peg.5614 or g.2101.peg.4850 or g.2101.peg.4896 or g.2101.peg.4803 or g.2101.peg.1911 or g.2101.peg.1509 or g.2101.peg.2416 or g.2101.peg.5805.
- cis-dodec-5-enoyl-[acyl-carrier protein] (n-C12:1) + H+ + Malonyl-[acyl-carrier protein] -> 3-oxo-cis-myristol-7-eoyl-[acyl-carrier protein] + acyl carrier protein + CO2 in the cytosol. 3-oxoacyl-[acyl-carrier-protein] synthase (n-C14:1) (EC 2.3.1.41), no gene assigned.
- H+ + Malonyl-[acyl-carrier protein] + cis-tetradec-7-enoyl-[acyl-carrier protein] (n-C14:1) -> 3-oxo-cis-palm-9-eoyl-[acyl-carrier protein] + acyl carrier protein + CO2 in the cytosol. 3-oxoacyl-[acyl-carrier-protein] synthase (n-C16:1) (EC 2.3.1.41), no gene assigned.
- H+ + cis-hexadec-9-enoyl-[acyl-carrier protein] (n-C16:1) + Malonyl-[acyl-carrier protein] -> 3-oxo-cis-vacc-11-enoyl-[acyl-carrier protein] + acyl carrier protein + CO2 in the cytosol. 3-oxoacyl-[acyl-carrier-protein] synthase (n-C18:1) (EC 2.3.1.179), no gene assigned.
- 2-methylpropionyl-ACP,isobutyryl-ACP + H+ + Malonyl-[acyl-carrier protein] -> 4-methyl-3-oxo-pentanoyl-ACP + acyl carrier protein + CO2 in the cytosol. 2-methylpropionyl-ACPmalonyl-[acyl-carrier-protein] C-acyltransferase (decarboxylating), encoded by g.2101.peg.2008 and (g.2101.peg.2267 or g.2101.peg.2142).
- 4-methyl-3-oxo-pentanoyl-ACP + H+ + NADPH <-> 4-methyl-3-hydroxy-pentanoyl-ACP + NADP+ in the cytosol. 4-methyl-3-oxo-pentanoyl-ACPNADP+ oxidoreductase, encoded by g.2101.peg.4803 or g.2101.peg.1911 or g.2101.peg.1509 or g.2101.peg.5614 or g.2101.peg.4850 or g.2101.peg.4896 or g.2101.peg.5805 or g.2101.peg.2416.
- 3-methylbutanoyl-ACP,isovaleryl-ACP + H+ + Malonyl-[acyl-carrier protein] -> 5-methyl-3-oxo-hexanoyl-ACP + acyl carrier protein + CO2 in the cytosol. 3-methylbutanoyl-ACPmalonyl-[acyl-carrier-protein] C-acyltransferase (decarboxylating), encoded by g.2101.peg.2008 and (g.2101.peg.2267 or g.2101.peg.2142).
- 5-methyl-3-oxo-hexanoyl-ACP + H+ + NADPH <-> 5-methyl-3-hydroxy-hexanoyl-ACP + NADP+ in the cytosol. 5-methyl-3-oxo-hexanoyl-ACPNADP+ oxidoreductase, encoded by g.2101.peg.5805 or g.2101.peg.2416 or g.2101.peg.1509 or g.2101.peg.1911 or g.2101.peg.4803 or g.2101.peg.4850 or g.2101.peg.4896 or g.2101.peg.5614.
- 5-methyl-3-hydroxy-hexanoyl-ACP -> 5-methyl-trans-hex-2-enoyl-ACP + H2O in the cytosol. 5-methyl-3-hydroxy-hexanoyl-ACP hydro-lyase, encoded by unknown gene.
- 5-methyl-trans-hex-2-enoyl-ACP + H+ + NADH -> 5-methyl-hexanoyl-ACP + NAD+ in the cytosol. 5-methyl-trans-hex-2-enoyl-ACPNAD+ oxidoreductase (A-specific), encoded by g.2101.peg.2509.
- 5-methyl-hexanoyl-ACP + H+ + Malonyl-[acyl-carrier protein] -> 7-methyl-3-oxo-octanoyl-ACP + acyl carrier protein + CO2 in the cytosol. 5-methyl-hexanoyl-ACPmalonyl-[acyl-carrier-protein] C-acyltransferase (decarboxylating), encoded by (g.2101.peg.2142 or g.2101.peg.2267) and g.2101.peg.2008.
- 7-methyl-3-oxo-octanoyl-ACP + H+ + NADPH <-> 7-methyl-3-hydroxy-octanoyl-ACP + NADP+ in the cytosol. 7-methyl-3-oxo-octanoyl-ACPNADP+ oxidoreductase, encoded by g.2101.peg.5805 or g.2101.peg.2416 or g.2101.peg.4803 or g.2101.peg.1911 or g.2101.peg.1509 or g.2101.peg.5614 or g.2101.peg.4850 or g.2101.peg.4896.
- 7-methyl-3-hydroxy-octanoyl-ACP -> 7-methyl-trans-oct-2-enoyl-ACP + H2O in the cytosol. 7-methyl-3-hydroxy-octanoyl-ACP hydro-lyase, encoded by unknown gene.
- 7-methyl-trans-oct-2-enoyl-ACP + H+ + NADH -> 7-methyl-octanoyl-ACP + NAD+ in the cytosol. 7-methyl-trans-oct-2-enoyl-ACPNAD+ oxidoreductase (A-specific), encoded by g.2101.peg.2509.
- 7-methyl-octanoyl-ACP + H+ + Malonyl-[acyl-carrier protein] -> 9-methyl-3-oxo-decanoyl-ACP + acyl carrier protein + CO2 in the cytosol. 7-methyl-octanoyl-ACPmalonyl-[acyl-carrier-protein] C-acyltransferase (decarboxylating), encoded by g.2101.peg.2008 and (g.2101.peg.2142 or g.2101.peg.2267).
- 9-methyl-3-oxo-decanoyl-ACP + H+ + NADPH <-> 9-methyl-3-hydroxy-decanoyl-ACP + NADP+ in the cytosol. 9-methyl-3-oxo-decanoyl-ACPNADP+ oxidoreductase, encoded by g.2101.peg.5805 or g.2101.peg.2416 or g.2101.peg.1509 or g.2101.peg.1911 or g.2101.peg.4803 or g.2101.peg.4850 or g.2101.peg.4896 or g.2101.peg.5614.
- 9-methyl-3-hydroxy-decanoyl-ACP -> 9-methyl-trans-dec-2-enoyl-ACP + H2O in the cytosol. 9-methyl-3-hydroxy-decanoyl-ACP hydro-lyase, encoded by unknown gene.
- 9-methyl-trans-dec-2-enoyl-ACP + H+ + NADH -> 9-methyl-decanoyl-ACP + NAD+ in the cytosol. 9-methyl-trans-dec-2-enoyl-ACPNAD+ oxidoreductase (A-specific), encoded by g.2101.peg.2509.
- 9-methyl-decanoyl-ACP + H+ + Malonyl-[acyl-carrier protein] -> 11-methyl-3-oxo-dodecanoyl-ACP + acyl carrier protein + CO2 in the cytosol. 9-methyl-decanoyl-ACPmalonyl-[acyl-carrier-protein] C-acyltransferase (decarboxylating), encoded by g.2101.peg.2008 and (g.2101.peg.2142 or g.2101.peg.2267).
- 11-methyl-3-oxo-dodecanoyl-ACP + H+ + NADPH <-> 11-methyl-3-hydroxy-dodecanoyl-ACP + NADP+ in the cytosol. 11-methyl-3-oxo-dodecanoyl-ACPNADP+ oxidoreductase, encoded by g.2101.peg.5805 or g.2101.peg.2416 or g.2101.peg.1509 or g.2101.peg.1911 or g.2101.peg.4803 or g.2101.peg.4896 or g.2101.peg.4850 or g.2101.peg.5614.
- 11-methyl-3-hydroxy-dodecanoyl-ACP -> 11-methyl-trans-dodec-2-enoyl-ACP + H2O in the cytosol. 11-methyl-3-hydroxy-dodecanoyl-ACP hydro-lyase, encoded by unknown gene.
- 11-methyl-trans-dodec-2-enoyl-ACP + H+ + NADH -> 11-methyl-dodecanoyl-ACP + NAD+ in the cytosol. 11-methyl-trans-dodec-2-enoyl-ACPNAD+ oxidoreductase (A-specific), encoded by g.2101.peg.2509.
- 11-methyl-dodecanoyl-ACP + H+ + Malonyl-[acyl-carrier protein] -> 13-methyl-3-oxo-tetra-decanoyl-ACP + acyl carrier protein + CO2 in the cytosol. 11-methyl-dodecanoyl-ACPmalonyl-[acyl-carrier-protein] C-acyltransferase (decarboxylating), encoded by (g.2101.peg.2142 or g.2101.peg.2267) and g.2101.peg.2008.
- 13-methyl-3-oxo-tetra-decanoyl-ACP + H+ + NADPH <-> 13-methyl-3-hydroxy-tetra-decanoyl-ACP + NADP+ in the cytosol. 13-methyl-3-oxo-tetra-decanoyl-ACPNADP+ oxidoreductase, encoded by g.2101.peg.2416 or g.2101.peg.5805 or g.2101.peg.5614 or g.2101.peg.4896 or g.2101.peg.4850 or g.2101.peg.4803 or g.2101.peg.1911 or g.2101.peg.1509.
- 13-methyl-3-hydroxy-tetra-decanoyl-ACP -> 13-methyl-trans-tetra-dec-2-enoyl-ACP + H2O in the cytosol. 13-methyl-3-hydroxy-tetra-decanoyl-ACP hydro-lyase, encoded by unknown gene.
- 13-methyl-trans-tetra-dec-2-enoyl-ACP + H+ + NADH -> 13-methyl-tetra-decanoyl-ACP + NAD+ in the cytosol. 13-methyl-trans-tetra-dec-2-enoyl-ACPNAD+ oxidoreductase (A-specific), encoded by g.2101.peg.2509.
- 13-methyl-tetra-decanoyl-ACP + H+ + Malonyl-[acyl-carrier protein] -> 15-methyl-3-oxo-hexa-decanoyl-ACP + acyl carrier protein + CO2 in the cytosol. 13-methyl-tetra-decanoyl-ACPmalonyl-[acyl-carrier-protein] C-acyltransferase (decarboxylating), encoded by g.2101.peg.2008 and (g.2101.peg.2142 or g.2101.peg.2267).
- 15-methyl-3-oxo-hexa-decanoyl-ACP + H+ + NADPH <-> 15-methyl-3-hydroxy-hexa-decanoyl-ACP + NADP+ in the cytosol. 15-methyl-3-oxo-hexa-decanoyl-ACPNADP+ oxidoreductase, encoded by g.2101.peg.5805 or g.2101.peg.2416 or g.2101.peg.4803 or g.2101.peg.1911 or g.2101.peg.1509 or g.2101.peg.5614 or g.2101.peg.4896 or g.2101.peg.4850.
- 15-methyl-3-hydroxy-hexa-decanoyl-ACP -> 15-methyl-trans-hexa-dec-2-enoyl-ACP + H2O in the cytosol. 15-methyl-3-hydroxy-hexa-decanoyl-ACP hydro-lyase, encoded by unknown gene.
- 15-methyl-trans-hexa-dec-2-enoyl-ACP + H+ + NADH -> 15-methyl-hexa-decanoyl-ACP + NAD+ in the cytosol. 15-methyl-trans-hexa-dec-2-enoyl-ACPNAD+ oxidoreductase (A-specific), encoded by g.2101.peg.2509.
- 2-methylbutanoyl-ACP,2-methylbutyryl-ACP + H+ + Malonyl-[acyl-carrier protein] -> 4-methyl-3-oxo-hexanoyl-ACP + acyl carrier protein + CO2 in the cytosol. 4-methyl-3-oxo-hexanoyl-ACPmalonyl-[acyl-carrier-protein] C-acyltransferase (decarboxylating), encoded by (g.2101.peg.2267 or g.2101.peg.2142) and g.2101.peg.2008.
- 4-methyl-3-oxo-hexanoyl-ACP + H+ + NADPH <-> 4-methyl-3-hydroxy-hexanoyl-ACP + NADP+ in the cytosol. 4-methyl-3-oxo-hexanoyl-ACPNADP+ oxidoreductase, encoded by g.2101.peg.2416 or g.2101.peg.5805 or g.2101.peg.4896 or g.2101.peg.4850 or g.2101.peg.5614 or g.2101.peg.1509 or g.2101.peg.4803 or g.2101.peg.1911.
- 4-methyl-3-hydroxy-hexanoyl-ACP -> 4-methyl-trans-hex-2-enoyl-ACP + H2O in the cytosol. 4-methyl-3-hydroxy-hexanoyl-ACP hydro-lyase, encoded by unknown gene.
- 4-methyl-trans-hex-2-enoyl-ACP + H+ + NADH -> 4-methyl-hexanoyl-ACP + NAD+ in the cytosol. 4-methyl-trans-hex-2-enoyl-ACPNAD+ oxidoreductase (A-specific), encoded by g.2101.peg.2509.
- 4-methyl-hexanoyl-ACP + H+ + Malonyl-[acyl-carrier protein] -> 6-methyl-3-oxo-octanoyl-ACP + acyl carrier protein + CO2 in the cytosol. 4-methyl-hexanoyl-ACPmalonyl-[acyl-carrier-protein] C-acyltransferase (decarboxylating), encoded by (g.2101.peg.2142 or g.2101.peg.2267) and g.2101.peg.2008.
- 6-methyl-3-oxo-octanoyl-ACP + H+ + NADPH <-> 6-methyl-3-hydroxy-octanoyl-ACP + NADP+ in the cytosol. 6-methyl-3-oxo-octanoyl-ACPNADP+ oxidoreductase, encoded by g.2101.peg.5805 or g.2101.peg.2416 or g.2101.peg.1509 or g.2101.peg.1911 or g.2101.peg.4803 or g.2101.peg.4896 or g.2101.peg.4850 or g.2101.peg.5614.
- 6-methyl-3-hydroxy-octanoyl-ACP -> 6-methyl-trans-oct-2-enoyl-ACP + H2O in the cytosol. 6-methyl-3-hydroxy-octanoyl-ACP hydro-lyase, encoded by unknown gene.
- 6-methyl-trans-oct-2-enoyl-ACP + H+ + NADH -> 6-methyl-octanoyl-ACP + NAD+ in the cytosol. 6-methyl-trans-oct-2-enoyl-ACPNAD+ oxidoreductase (A-specific), encoded by g.2101.peg.2509.
- 6-methyl-octanoyl-ACP + H+ + Malonyl-[acyl-carrier protein] -> 8-methyl-3-oxo-decanoyl-ACP + acyl carrier protein + CO2 in the cytosol. 6-methyl-octanoyl-ACPmalonyl-[acyl-carrier-protein] C-acyltransferase (decarboxylating), encoded by g.2101.peg.2008 and (g.2101.peg.2142 or g.2101.peg.2267).
- 8-methyl-3-oxo-decanoyl-ACP + H+ + NADPH <-> 8-methyl-3-hydroxy-decanoyl-ACP + NADP+ in the cytosol. 8-methyl-3-oxo-decanoyl-ACPNADP+ oxidoreductase, encoded by g.2101.peg.5805 or g.2101.peg.2416 or g.2101.peg.1509 or g.2101.peg.4803 or g.2101.peg.1911 or g.2101.peg.4850 or g.2101.peg.4896 or g.2101.peg.5614.
- 8-methyl-3-hydroxy-decanoyl-ACP -> 8-methyl-trans-dec-2-enoyl-ACP + H2O in the cytosol. 8-methyl-3-hydroxy-decanoyl-ACP hydro-lyase, encoded by unknown gene.
- 8-methyl-trans-dec-2-enoyl-ACP + H+ + NADH -> 8-methyl-decanoyl-ACP + NAD+ in the cytosol. 8-methyl-trans-dec-2-enoyl-ACPNAD+ oxidoreductase (A-specific), encoded by g.2101.peg.2509.
- 8-methyl-decanoyl-ACP + H+ + Malonyl-[acyl-carrier protein] -> 10-methyl-3-oxo-dodecanoyl-ACP + acyl carrier protein + CO2 in the cytosol. 8-methyl-decanoyl-ACPmalonyl-[acyl-carrier-protein] C-acyltransferase (decarboxylating), encoded by (g.2101.peg.2267 or g.2101.peg.2142) and g.2101.peg.2008.
- 10-methyl-3-oxo-dodecanoyl-ACP + H+ + NADPH <-> 10-methyl-3-hydroxy-dodecanoyl-ACP + NADP+ in the cytosol. 10-methyl-3-oxo-dodecanoyl-ACPNADP+ oxidoreductase, encoded by g.2101.peg.2416 or g.2101.peg.5805 or g.2101.peg.4850 or g.2101.peg.4896 or g.2101.peg.5614 or g.2101.peg.1509 or g.2101.peg.4803 or g.2101.peg.1911.
- 10-methyl-3-hydroxy-dodecanoyl-ACP -> 10-methyl-trans-dodec-2-enoyl-ACP + H2O in the cytosol. 10-methyl-3-hydroxy-dodecanoyl-ACP hydro-lyase, encoded by unknown gene.
- 10-methyl-trans-dodec-2-enoyl-ACP + H+ + NADH -> 10-methyl-dodecanoyl-ACP + NAD+ in the cytosol. 10-methyl-trans-dodec-2-enoyl-ACPNAD+ oxidoreductase (A-specific), encoded by g.2101.peg.2509.
- 10-methyl-dodecanoyl-ACP + H+ + Malonyl-[acyl-carrier protein] -> 12-methyl-3-oxo-tetra-decanoyl-ACP + acyl carrier protein + CO2 in the cytosol. 10-methyl-dodecanoyl-ACPmalonyl-[acyl-carrier-protein] C-acyltransferase (decarboxylating), encoded by g.2101.peg.2008 and (g.2101.peg.2142 or g.2101.peg.2267).
- 12-methyl-3-oxo-tetra-decanoyl-ACP + H+ + NADPH <-> 12-methyl-3-hydroxy-tetra-decanoyl-ACP + NADP+ in the cytosol. 12-methyl-3-oxo-tetra-decanoyl-ACPNADP+ oxidoreductase, encoded by g.2101.peg.4896 or g.2101.peg.4850 or g.2101.peg.5614 or g.2101.peg.1509 or g.2101.peg.4803 or g.2101.peg.1911 or g.2101.peg.2416 or g.2101.peg.5805.
- 12-methyl-3-hydroxy-tetra-decanoyl-ACP -> 12-methyl-trans-tetra-dec-2-enoyl-ACP + H2O in the cytosol. 12-methyl-3-hydroxy-tetra-decanoyl-ACP hydro-lyase, encoded by unknown gene.
- 12-methyl-trans-tetra-dec-2-enoyl-ACP + H+ + NADH -> 12-methyl-tetra-decanoyl-ACP + NAD+ in the cytosol. 12-methyl-trans-tetra-dec-2-enoyl-ACPNAD+ oxidoreductase (A-specific), encoded by g.2101.peg.2509.
- 12-methyl-tetra-decanoyl-ACP + H+ + Malonyl-[acyl-carrier protein] -> 14-methyl-3-oxo-hexa-decanoyl-ACP + acyl carrier protein + CO2 in the cytosol. 12-methyl-tetra-decanoyl-ACPmalonyl-[acyl-carrier-protein] C-acyltransferase (decarboxylating), encoded by g.2101.peg.2008 and (g.2101.peg.2142 or g.2101.peg.2267).
- 14-methyl-3-oxo-hexa-decanoyl-ACP + H+ + NADPH <-> 14-methyl-3-hydroxy-hexa-decanoyl-ACP + NADP+ in the cytosol. 14-methyl-3-oxo-hexa-decanoyl-ACPNADP+ oxidoreductase, encoded by g.2101.peg.4896 or g.2101.peg.4850 or g.2101.peg.5614 or g.2101.peg.1509 or g.2101.peg.4803 or g.2101.peg.1911 or g.2101.peg.2416 or g.2101.peg.5805.
- 14-methyl-3-hydroxy-hexa-decanoyl-ACP -> 14-methyl-trans-hexa-dec-2-enoyl-ACP + H2O in the cytosol. 14-methyl-3-hydroxy-hexa-decanoyl-ACP hydro-lyase, encoded by unknown gene.
- 14-methyl-trans-hexa-dec-2-enoyl-ACP + H+ + NADH -> 14-methyl-hexa-decanoyl-ACP + NAD+ in the cytosol. 14-methyl-trans-hexa-dec-2-enoyl-ACPNAD+ oxidoreductase (A-specific), encoded by g.2101.peg.2509.
- H+ + NADH + trans-Dec-2-enoyl-[acyl-carrier protein] -> Decanoyl-ACP (n-C10:0ACP) + NAD+ in the cytosol. enoyl-[acyl-carrier-protein] reductase (NADH) (n-C10:0) (EC 2.3.1.-), encoded by g.2101.peg.2509.
- Decanoyl-ACP (n-C10:0ACP) + H+ + Malonyl-[acyl-carrier protein] -> 3-Oxododecanoyl-[acyl-carrier protein] + acyl carrier protein + CO2 in the cytosol. 3-oxoacyl-[acyl-carrier-protein] synthase (n-C12:0) (EC 2.3.1.86), encoded by (g.2101.peg.2267 or g.2101.peg.2142) and g.2101.peg.2008.
- 3-Oxododecanoyl-[acyl-carrier protein] + H+ + NADPH <-> (R)-3-Hydroxydodecanoyl-[acyl-carrier protein] + NADP+ in the cytosol. 3-oxoacyl-[acyl-carrier-protein] reductase (n-C12:0) (EC 1.1.1.100, 2.3.1.-, 2.3.1.85), encoded by g.2101.peg.2416 or g.2101.peg.5805 or g.2101.peg.5614 or g.2101.peg.4896 or g.2101.peg.4850 or g.2101.peg.4803 or g.2101.peg.1911 or g.2101.peg.1509.
- 10-methyl-trans-undec-2-enoyl-ACP + H+ + NADH -> 10-methyl-undecanoyl-ACP + NAD+ in the cytosol. 10-methyl-trans-undec-2-enoyl-ACPNAD+ oxidoreductase (A-specific), encoded by g.2101.peg.2509.
- 10-methyl-undecanoyl-ACP + H+ + Malonyl-[acyl-carrier protein] -> 12-methyl-3-oxo-tridecanoyl-ACP + acyl carrier protein + CO2 in the cytosol. 10-methyl-undecanoyl-ACPmalonyl-[acyl-carrier-protein] C-acyltransferase (decarboxylating), encoded by (g.2101.peg.2142 or g.2101.peg.2267) and g.2101.peg.2008.
- 12-methyl-3-oxo-tridecanoyl-ACP + H+ + NADPH <-> 12-methyl-3-hydroxy-tridecanoyl-ACP + NADP+ in the cytosol. 12-methyl-3-oxo-tridecanoyl-ACPNADP+ oxidoreductase, encoded by g.2101.peg.1509 or g.2101.peg.4803 or g.2101.peg.1911 or g.2101.peg.4896 or g.2101.peg.4850 or g.2101.peg.5614 or g.2101.peg.5805 or g.2101.peg.2416.
- H+ + NADH + trans-Dodec-2-enoyl-[acyl-carrier protein] -> Dodecanoyl-ACP (n-C12:0ACP) + NAD+ in the cytosol. enoyl-[acyl-carrier-protein] reductase (NADH) (n-C12:0) (EC 2.3.1.-), encoded by g.2101.peg.2509.
- 12-methyl-trans-tridec-2-enoyl-ACP + H+ + NADH -> 12-methyl-tridecanoyl-ACP + NAD+ in the cytosol. 12-methyl-trans-tridec-2-enoyl-ACPNAD+ oxidoreductase (A-specific), encoded by g.2101.peg.2509.
- 12-methyl-tridecanoyl-ACP + H+ + Malonyl-[acyl-carrier protein] -> 14-methyl-3-oxo-pentadecanoyl-ACP + acyl carrier protein + CO2 in the cytosol. 12-methyl-tridecanoyl-ACPmalonyl-[acyl-carrier-protein] C-acyltransferase (decarboxylating), encoded by g.2101.peg.2008 and (g.2101.peg.2267 or g.2101.peg.2142).
- 14-methyl-3-oxo-pentadecanoyl-ACP + H+ + NADPH <-> 14-methyl-3-hydroxy-pentadecanoyl-ACP + NADP+ in the cytosol. 14-methyl-3-oxo-pentadecanoyl-ACPNADP+ oxidoreductase, encoded by g.2101.peg.5614 or g.2101.peg.4850 or g.2101.peg.4896 or g.2101.peg.4803 or g.2101.peg.1911 or g.2101.peg.1509 or g.2101.peg.2416 or g.2101.peg.5805.
- H+ + NADH + trans-Tetradec-2-enoyl-[acyl-carrier protein] -> Myristoyl-ACP (n-C14:0ACP) + NAD+ in the cytosol. enoyl-[acyl-carrier-protein] reductase (NADH) (n-C14:0) (EC 2.3.1.-), encoded by g.2101.peg.2509.
- H+ + Malonyl-[acyl-carrier protein] + Myristoyl-ACP (n-C14:0ACP) -> 3-Oxohexadecanoyl-[acyl-carrier protein] + acyl carrier protein + CO2 in the cytosol. 3-oxoacyl-[acyl-carrier-protein] synthase (n-C16:0) (EC 2.3.1.86), encoded by (g.2101.peg.2142 or g.2101.peg.2267) and g.2101.peg.2008.
- 3-Oxohexadecanoyl-[acyl-carrier protein] + H+ + NADPH <-> R-3-hydroxypalmitoyl-[acyl-carrier protein] + NADP+ in the cytosol. 3-oxoacyl-[acyl-carrier-protein] reductase (n-C16:0) (EC 1.1.1.100, 2.3.1.-, 2.3.1.85), encoded by g.2101.peg.2416 or g.2101.peg.5805 or g.2101.peg.4896 or g.2101.peg.4850 or g.2101.peg.5614 or g.2101.peg.1509 or g.2101.peg.1911 or g.2101.peg.4803.
- 2 H+ + Malonyl-[acyl-carrier protein] + Myristoyl-ACP (n-C14:0ACP) + NADPH -> R-3-hydroxypalmitoyl-[acyl-carrier protein] + acyl carrier protein + CO2 + NADP+ in the cytosol. 3-hydroxy-palmetoyl-ACP synthesis, no gene assigned.
- 14-methyl-trans-pentadec-2-enoyl-ACP + H+ + NADH -> 14-methyl-pentadecanoyl-ACP + NAD+ in the cytosol. 14-methyl-trans-pentadec-2-enoyl-ACPNAD+ oxidoreductase (A-specific), encoded by g.2101.peg.2509.
- H+ + NADH + trans-Hexadec-2-enoyl-[acyl-carrier protein] -> NAD+ + Palmitoyl-ACP (n-C16:0ACP) in the cytosol. enoyl-[acyl-carrier-protein] reductase (NADH) (n-C16:0) (EC 1.3.1.9), encoded by g.2101.peg.2509.
- H+ + Malonyl-[acyl-carrier protein] + Palmitoyl-ACP (n-C16:0ACP) -> 3-Oxooctadecanoyl-[acyl-carrier protein] + acyl carrier protein + CO2 in the cytosol. 3-oxoacyl-[acyl-carrier-protein] synthase (n-C18:0) (EC 2.3.1.41), encoded by (g.2101.peg.2142 or g.2101.peg.2267) and g.2101.peg.2008.
- 3-Oxooctadecanoyl-[acyl-carrier protein] + H+ + NADPH <-> (R)-3-Hydroxyoctadecanoyl-[acyl-carrier protein] + NADP+ in the cytosol. 3-oxoacyl-[acyl-carrier-protein] reductase (n-C18:0) (EC 1.1.1.100), encoded by g.2101.peg.5614 or g.2101.peg.4896 or g.2101.peg.4850 or g.2101.peg.4803 or g.2101.peg.1911 or g.2101.peg.1509 or g.2101.peg.2416 or g.2101.peg.5805.
- H+ + NADH + trans-octadec-2-enoyl-[acyl-carrier protein] -> NAD+ + Octadecanoyl-ACP (n-C18:0ACP) in the cytosol. enoyl-[acyl-carrier-protein] reductase (NADH) (n-C18:0) (EC 1.3.1.9), encoded by g.2101.peg.2509.
- But-2-enoyl-[acyl-carrier protein] + H+ + NADH -> Butyryl-ACP (n-C4:0ACP) + NAD+ in the cytosol. enoyl-[acyl-carrier-protein] reductase (NADH) (n-C4:0) (EC 2.3.1.-), encoded by g.2101.peg.2509.
- Butyryl-ACP (n-C4:0ACP) + H+ + Malonyl-[acyl-carrier protein] -> 3-Oxohexanoyl-[acyl-carrier protein] + acyl carrier protein + CO2 in the cytosol. 3-oxoacyl-[acyl-carrier-protein] synthase (n-C6:0) (EC 2.3.1.86), encoded by g.2101.peg.2008 and (g.2101.peg.2142 or g.2101.peg.2267).
- 3-Oxohexanoyl-[acyl-carrier protein] + H+ + NADPH <-> (R)-3-Hydroxyhexanoyl-[acyl-carrier protein] + NADP+ in the cytosol. 3-oxoacyl-[acyl-carrier-protein] reductase (n-C6:0) (EC 1.1.1.100, 2.3.1.-, 2.3.1.85), encoded by g.2101.peg.5614 or g.2101.peg.4850 or g.2101.peg.4896 or g.2101.peg.1911 or g.2101.peg.4803 or g.2101.peg.1509 or g.2101.peg.2416 or g.2101.peg.5805.
- 4-methyl-trans-pent-2-enoyl-ACP + H+ + NADH -> 4-methyl-pentanoyl-ACP + NAD+ in the cytosol. 4-methyl-trans-pent-2-enoyl-ACPNAD+ oxidoreductase (A-specific), encoded by g.2101.peg.2509.
- 4-methyl-pentanoyl-ACP + H+ + Malonyl-[acyl-carrier protein] -> 6-methyl-3-oxo-heptanoyl-ACP + acyl carrier protein + CO2 in the cytosol. 4-methyl-pentanoyl-ACPmalonyl-[acyl-carrier-protein] C-acyltransferase (decarboxylating), encoded by (g.2101.peg.2267 or g.2101.peg.2142) and g.2101.peg.2008.
- 6-methyl-3-oxo-heptanoyl-ACP + H+ + NADPH <-> 6-methyl-3-hydroxy-heptanoyl-ACP + NADP+ in the cytosol. 6-methyl-3-oxo-heptanoyl-ACPNADP+ oxidoreductase, encoded by g.2101.peg.5805 or g.2101.peg.2416 or g.2101.peg.4803 or g.2101.peg.1911 or g.2101.peg.1509 or g.2101.peg.5614 or g.2101.peg.4896 or g.2101.peg.4850.
- H+ + NADH + trans-Hex-2-enoyl-[acyl-carrier protein] -> Hexanoyl-ACP (n-C6:0ACP) + NAD+ in the cytosol. enoyl-[acyl-carrier-protein] reductase (NADH) (n-C6:0) (EC 2.3.1.-), encoded by g.2101.peg.2509.
- H+ + Hexanoyl-ACP (n-C6:0ACP) + Malonyl-[acyl-carrier protein] -> 3-Oxooctanoyl-[acyl-carrier protein] + acyl carrier protein + CO2 in the cytosol. 3-oxoacyl-[acyl-carrier-protein] synthase (n-C8:0) (EC 2.3.1.86), encoded by (g.2101.peg.2142 or g.2101.peg.2267) and g.2101.peg.2008.
- 3-Oxooctanoyl-[acyl-carrier protein] + H+ + NADPH <-> (R)-3-Hydroxyoctanoyl-[acyl-carrier protein] + NADP+ in the cytosol. 3-oxoacyl-[acyl-carrier-protein] reductase (n-C8:0) (EC 1.1.1.100, 2.3.1.-, 2.3.1.85), encoded by g.2101.peg.1509 or g.2101.peg.1911 or g.2101.peg.4803 or g.2101.peg.4850 or g.2101.peg.4896 or g.2101.peg.5614 or g.2101.peg.5805 or g.2101.peg.2416.
- 6-methyl-trans-hept-2-enoyl-ACP + H+ + NADH -> 6-methyl-heptanoyl-ACP + NAD+ in the cytosol. 6-methyl-trans-hept-2-enoyl-ACPNAD+ oxidoreductase (A-specific), encoded by g.2101.peg.2509.
- 6-methyl-heptanoyl-ACP + H+ + Malonyl-[acyl-carrier protein] -> 8-methyl-3-oxo-nonanoyl-ACP + acyl carrier protein + CO2 in the cytosol. 6-methyl-heptanoyl-ACPmalonyl-[acyl-carrier-protein] C-acyltransferase (decarboxylating), encoded by g.2101.peg.2008 and (g.2101.peg.2142 or g.2101.peg.2267).
- 8-methyl-3-oxo-nonanoyl-ACP + H+ + NADPH <-> 8-methyl-3-hydroxy-nonanoyl-ACP + NADP+ in the cytosol. 8-methyl-3-oxo-nonanoyl-ACPNADP+ oxidoreductase, encoded by g.2101.peg.5805 or g.2101.peg.2416 or g.2101.peg.1509 or g.2101.peg.1911 or g.2101.peg.4803 or g.2101.peg.4896 or g.2101.peg.4850 or g.2101.peg.5614.
- H+ + NADH + trans-Oct-2-enoyl-[acyl-carrier protein] -> NAD+ + Octanoyl-ACP (n-C8:0ACP) in the cytosol. enoyl-[acyl-carrier-protein] reductase (NADH) (n-C8:0) (EC 2.3.1.-), encoded by g.2101.peg.2509.
- H+ + Malonyl-[acyl-carrier protein] + Octanoyl-ACP (n-C8:0ACP) -> 3-Oxodecanoyl-[acyl-carrier protein] + acyl carrier protein + CO2 in the cytosol. 3-oxoacyl-[acyl-carrier-protein] synthase (n-C10:0) (EC 2.3.1.86), encoded by (g.2101.peg.2142 or g.2101.peg.2267) and g.2101.peg.2008.
- 3-Oxodecanoyl-[acyl-carrier protein] + H+ + NADPH <-> (R)-3-Hydroxydecanoyl-[acyl-carrier protein] + NADP+ in the cytosol. 3-oxoacyl-[acyl-carrier-protein] reductase (n-C10:0) (EC 1.1.1.100, 2.3.1.-, 2.3.1.85), encoded by g.2101.peg.1911 or g.2101.peg.4803 or g.2101.peg.1509 or g.2101.peg.5614 or g.2101.peg.4896 or g.2101.peg.4850 or g.2101.peg.5805 or g.2101.peg.2416.
- 8-methyl-trans-non-2-enoyl-ACP + H+ + NADH -> 8-methyl-nonanoyl-ACP + NAD+ in the cytosol. 8-methyl-trans-non-2-enoyl-ACPNAD+ oxidoreductase (A-specific), encoded by g.2101.peg.2509.
- 8-methyl-nonanoyl-ACP + H+ + Malonyl-[acyl-carrier protein] -> 10-methyl-3-oxo-undecanoyl-ACP + acyl carrier protein + CO2 in the cytosol. 8-methyl-nonanoyl-ACPmalonyl-[acyl-carrier-protein] C-acyltransferase (decarboxylating), encoded by g.2101.peg.2008 and (g.2101.peg.2142 or g.2101.peg.2267).
- 10-methyl-3-oxo-undecanoyl-ACP + H+ + NADPH <-> 10-methyl-3-hydroxy-undecanoyl-ACP + NADP+ in the cytosol. 10-methyl-3-oxo-undecanoyl-ACPNADP+ oxidoreductase, encoded by g.2101.peg.1911 or g.2101.peg.4803 or g.2101.peg.1509 or g.2101.peg.5614 or g.2101.peg.4896 or g.2101.peg.4850 or g.2101.peg.5805 or g.2101.peg.2416.
- 2-Methylprop-2-enoyl-CoA + H2O -> (S)-3-Hydroxyisobutyryl-CoA in the cytosol. 3-hydroxyacyl-CoA dehydratase (3-hydroxyisobutyryl-CoA) (EC 4.2.1.17), encoded by g.2101.peg.5617.
- (R)-3-hydroxybutanoyl-CoA(4-) <-> crotonoyl-CoA(4-) + H2O in the cytosol. 3-hydroxyacyl-CoA ((R)-3-hydroxybutanoyl-CoA), encoded by g.2101.peg.2856 or g.2101.peg.1599.
- (S)-3-hydroxybutanoyl-CoA(4-) <-> crotonoyl-CoA(4-) + H2O in the cytosol. 3-hydroxyacyl-CoA dehydratase (3-hydroxybutanoyl-CoA) (EC 4.2.1.150, 4.2.1.17, 4.2.1.55), encoded by g.2101.peg.5617.
- 2-methylcrotonoyl-CoA(4-) + H2O <-> (2S,3S)-3-hydroxy-2-methylbutanoyl-CoA(4-) in the cytosol. 2-Methylprop-2-enoyl-CoA (2-Methylbut-2-enoyl-CoA), encoded by g.2101.peg.5617 or g.2101.peg.2341.
- (2S,3S)-3-hydroxy-2-methylbutanoyl-CoA(4-) + NAD+ <-> 2-methylacetoacetyl-CoA(4-) + H+ + NADH in the cytosol. 3-hydroxyacyl-CoA dehydrogenase (2-Methylacetoacetyl-CoA) (EC 1.1.1.178, 1.1.1.35), encoded by (g.2101.peg.2341 and g.2101.peg.2341) or g.2101.peg.2341.
- ATP + CoA + tetradecanoate (n-C14:0) <-> AMP + Diphosphate + Tetradecanoyl-CoA (n-C14:0CoA) in the cytosol. fatty-acid--CoA ligase (tetradecanoate), encoded by g.2101.peg.166 or g.2101.peg.1035 or g.2101.peg.153 or g.2101.peg.337 or g.2101.peg.53 or g.2101.peg.6114 or g.2101.peg.4257 or g.2101.peg.4798 or g.2101.peg.5367 or g.2101.peg.895 or g.2101.peg.118 or g.2101.peg.6127 or g.2101.peg.6301 or g.2101.peg.1377 or g.2101.peg.536.
- ATP + CoA + Hexadecanoate (n-C16:0) <-> AMP + Palmitoyl-CoA (n-C16:0CoA) + Diphosphate in the cytosol. fatty-acid--CoA ligase (hexadecanoate) (EC 6.2.1.3), encoded by (g.2101.peg.5367 or g.2101.peg.895 or g.2101.peg.6127 or g.2101.peg.1377 or g.2101.peg.118 or g.2101.peg.6301 or g.2101.peg.536 or g.2101.peg.166 or g.2101.peg.1035 or g.2101.peg.4257 or g.2101.peg.53 or g.2101.peg.6114 or g.2101.peg.4798 or g.2101.peg.153 or g.2101.peg.337) or g.2101.peg.3215.
- ATP + CoA + Hexadecenoate (n-C16:1) <-> AMP + Hexadecenoyl-CoA (n-C16:1CoA) + Diphosphate in the cytosol. Fatty-Acid- Coenzyme A Ligase (Hexadecenoate), encoded by g.2101.peg.5367 or g.2101.peg.895 or g.2101.peg.6127 or g.2101.peg.118 or g.2101.peg.536 or g.2101.peg.1377 or g.2101.peg.6301 or g.2101.peg.166 or g.2101.peg.1035 or g.2101.peg.53 or g.2101.peg.4257 or g.2101.peg.6114 or g.2101.peg.4798 or g.2101.peg.337 or g.2101.peg.153.
- ATP + CoA + octadecanoate (n-C18:0) <-> AMP + Diphosphate + Stearoyl-CoA (n-C18:0CoA) in the cytosol. fatty-acid--CoA ligase (octadecanoate) (EC 6.2.1.3), encoded by g.2101.peg.153 or g.2101.peg.337 or g.2101.peg.4798 or g.2101.peg.53 or g.2101.peg.6114 or g.2101.peg.4257 or g.2101.peg.166 or g.2101.peg.1035 or g.2101.peg.118 or g.2101.peg.6127 or g.2101.peg.536 or g.2101.peg.1377 or g.2101.peg.6301 or g.2101.peg.5367 or g.2101.peg.895.
- ATP + CoA + octadecenoate (n-C18:1) <-> AMP + Octadecenoyl-CoA (n-C18:1CoA) + Diphosphate in the cytosol. fatty-acid--CoA ligase (octadecenoate), encoded by g.2101.peg.1377 or g.2101.peg.6127 or g.2101.peg.118 or g.2101.peg.536 or g.2101.peg.6301 or g.2101.peg.5367 or g.2101.peg.895 or g.2101.peg.6114 or g.2101.peg.53 or g.2101.peg.4798 or g.2101.peg.4257 or g.2101.peg.153 or g.2101.peg.337 or g.2101.peg.166 or g.2101.peg.1035.
- ATP + CoA + Fatty acid (Anteiso-C15:0) <-> fa4coa,Anteiso-C15:0 CoA Anteisopentadecanoyl-CoA + AMP + Diphosphate in the cytosol. fatty-acid--CoA ligase (ANTEISO15), encoded by g.2101.peg.895 or g.2101.peg.5367 or g.2101.peg.118 or g.2101.peg.6127 or g.2101.peg.1377 or g.2101.peg.6301 or g.2101.peg.536 or g.2101.peg.1035 or g.2101.peg.166 or g.2101.peg.337 or g.2101.peg.153 or g.2101.peg.53 or g.2101.peg.4257 or g.2101.peg.6114 or g.2101.peg.4798.
- ATP + CoA + Fatty acid (Anteiso-C17:0) <-> fa12coa,Anteiso-C17:0 CoA Anteisoheptadecanoyl-CoA + AMP + Diphosphate in the cytosol. fatty-acid--CoA ligase (ANTEISO17), encoded by g.2101.peg.5367 or g.2101.peg.895 or g.2101.peg.118 or g.2101.peg.6127 or g.2101.peg.1377 or g.2101.peg.536 or g.2101.peg.6301 or g.2101.peg.166 or g.2101.peg.1035 or g.2101.peg.153 or g.2101.peg.337 or g.2101.peg.4798 or g.2101.peg.53 or g.2101.peg.6114 or g.2101.peg.4257.
- ATP + CoA + Fatty acid (Iso-C14:0) <-> AMP + fa1coa,Iso-C14:0 CoA Isotetradecanoyl-CoA + Diphosphate in the cytosol. fatty-acid--CoA ligase (ISO14), encoded by g.2101.peg.895 or g.2101.peg.5367 or g.2101.peg.118 or g.2101.peg.6127 or g.2101.peg.536 or g.2101.peg.1377 or g.2101.peg.6301 or g.2101.peg.1035 or g.2101.peg.166 or g.2101.peg.337 or g.2101.peg.153 or g.2101.peg.4798 or g.2101.peg.53 or g.2101.peg.6114 or g.2101.peg.4257.
- ATP + CoA + Fatty acid (Iso-C15:0) <-> AMP + fa3coa,Iso-C15:0 CoA Isopentadecanoyl-CoA + Diphosphate in the cytosol. fatty-acid--CoA ligase (ISO15), encoded by g.2101.peg.5367 or g.2101.peg.895 or g.2101.peg.6127 or g.2101.peg.118 or g.2101.peg.1377 or g.2101.peg.6301 or g.2101.peg.536 or g.2101.peg.166 or g.2101.peg.1035 or g.2101.peg.153 or g.2101.peg.337 or g.2101.peg.6114 or g.2101.peg.53 or g.2101.peg.4257 or g.2101.peg.4798.
- ATP + CoA + Fatty acid (iso-C16:0) <-> AMP + fa6coa,Iso-C16:0 CoA Isohexadecanoyl-CoA + Diphosphate in the cytosol. fatty-acid--CoA ligase (ISO16), encoded by g.2101.peg.5367 or g.2101.peg.895 or g.2101.peg.118 or g.2101.peg.6127 or g.2101.peg.1377 or g.2101.peg.536 or g.2101.peg.6301 or g.2101.peg.166 or g.2101.peg.1035 or g.2101.peg.153 or g.2101.peg.337 or g.2101.peg.6114 or g.2101.peg.53 or g.2101.peg.4257 or g.2101.peg.4798.
- ATP + CoA + Fatty acid (Iso-C17:0) <-> AMP + fa11coa, Iso-C17:0 CoA Isoheptadecanoyl-CoA + Diphosphate in the cytosol. fatty-acid--CoA ligase (ISO17), encoded by g.2101.peg.6114 or g.2101.peg.53 or g.2101.peg.4798 or g.2101.peg.4257 or g.2101.peg.153 or g.2101.peg.337 or g.2101.peg.166 or g.2101.peg.1035 or g.2101.peg.6127 or g.2101.peg.118 or g.2101.peg.1377 or g.2101.peg.536 or g.2101.peg.6301 or g.2101.peg.5367 or g.2101.peg.895.
- Acetoacetyl-CoA + H+ + NADH <-> (S)-3-hydroxybutanoyl-CoA(4-) + NAD+ in the cytosol. 3-hydroxyacyl-CoA dehydrogenase (acetoacetyl-CoA) (EC 1.1.1.35), encoded by (g.2101.peg.2341 and g.2101.peg.2341) or g.2101.peg.2341.
- 3-Oxohexanoyl-CoA + H+ + NADH <-> (S)-3-Hydroxyhexanoyl-CoA + NAD+ in the cytosol. 3-hydroxyacyl-CoA dehydrogenase (3-oxohexanoyl-CoA) (EC 1.1.1.211, 1.1.1.35), encoded by (g.2101.peg.2341 and g.2101.peg.2341) or g.2101.peg.2341.
- 3-Oxooctanoyl-CoA + H+ + NADH <-> (S)-3-Hydroxyoctanoyl-CoA + NAD+ in the cytosol. 3-hydroxyacyl-CoA dehydrogenase (3-oxooctanoyl-CoA) (EC 1.1.1.211, 1.1.1.35), encoded by (g.2101.peg.2341 and g.2101.peg.2341) or g.2101.peg.2341.
- (S)-3-Hydroxyoctanoyl-CoA <-> H2O + trans-Oct-2-enoyl-CoA in the cytosol. 3-hydroxyacyl-CoA dehydratase (3-hydroxyoctanoyl-CoA) (EC 4.2.1.17, 4.2.1.74), encoded by g.2101.peg.5617.
- 3-Oxodecanoyl-CoA + H+ + NADH <-> (S)-3-Hydroxydecanoyl-CoA + NAD+ in the cytosol. 3-hydroxyacyl-CoA dehydrogenase (3-oxodecanoyl-CoA) (EC 1.1.1.211, 1.1.1.35), encoded by (g.2101.peg.2341 and g.2101.peg.2341) or g.2101.peg.2341.
- (S)-3-Hydroxydecanoyl-CoA <-> trans-Dec-2-enoyl-CoA + H2O in the cytosol. 3-hydroxyacyl-CoA dehydratase (3-hydroxydecanoyl-CoA) (EC 4.2.1.17, 4.2.1.74), encoded by g.2101.peg.5617.
- 3-Oxododecanoyl-CoA + H+ + NADH <-> (S)-3-Hydroxydodecanoyl-CoA + NAD+ in the cytosol. 3-hydroxyacyl-CoA dehydrogenase (3-oxododecanoyl-CoA) (EC 1.1.1.211, 1.1.1.35), encoded by (g.2101.peg.2341 and g.2101.peg.2341) or g.2101.peg.2341.
- (S)-3-Hydroxydodecanoyl-CoA <-> trans-Dodec-2-enoyl-CoA + H2O in the cytosol. 3-hydroxyacyl-CoA dehydratase (3-hydroxydodecanoyl-CoA) (EC 4.2.1.17, 4.2.1.74), encoded by g.2101.peg.5617.
- 3-Oxotetradecanoyl-CoA + H+ + NADH <-> (S)-3-Hydroxytetradecanoyl-CoA + NAD+ in the cytosol. 3-hydroxyacyl-CoA dehydrogenase (3-oxotetradecanoyl-CoA) (EC 1.1.1.211, 1.1.1.35), encoded by (g.2101.peg.2341 and g.2101.peg.2341) or g.2101.peg.2341.
- (S)-3-Hydroxytetradecanoyl-CoA <-> H2O + trans-Tetradec-2-enoyl-CoA in the cytosol. 3-hydroxyacyl-CoA dehydratase (3-hydroxytetradecanoyl-CoA) (EC 4.2.1.17, 4.2.1.74), encoded by g.2101.peg.5617.
- 3-oxopalmitoyl-CoA(4-) + H+ + NADH <-> (S)-3-Hydroxyhexadecanoyl-CoA + NAD+ in the cytosol. 3-hydroxyacyl-CoA dehydrogenase (3-oxohexadecanoyl-CoA) (EC 1.1.1.211, 1.1.1.35), encoded by (g.2101.peg.2341 and g.2101.peg.2341) or g.2101.peg.2341.
- (S)-3-Hydroxyhexadecanoyl-CoA <-> H2O + trans-Hexadec-2-enoyl-CoA in the cytosol. 3-hydroxyacyl-CoA dehydratase (3-hydroxyhexadecanoyl-CoA) (EC 4.2.1.17, 4.2.1.74), encoded by g.2101.peg.5617.
- (3S)-3-Hydroxyadipyl-CoA + NAD+ -> H+ + NADH + 3-Oxoadipyl-CoA in the cytosol. 3-hydroxyadipyl-CoA dehydrogenase (NADH) (EC 1.1.1.157, 1.1.1.35), encoded by (g.2101.peg.2341 and g.2101.peg.2341) or g.2101.peg.2341.
- Acetyl-ACP + H+ + Malonyl-[acyl-carrier protein] -> acyl carrier protein + Acetoacetyl-ACP + CO2 in the cytosol. beta-ketoacyl-ACP synthase (EC 2.3.1.-, 2.3.1.179, 2.3.1.180), encoded by g.2101.peg.2008 and (g.2101.peg.2267 or g.2101.peg.2142).
- Acetoacetyl-ACP + H+ + NADPH <-> (3R)-3-Hydroxyacyl-[acyl-carrier protein] + NADP+ in the cytosol. 3-oxoacyl-[acyl-carrier-protein] reductase (n-C4:0) (EC 1.1.1.100), encoded by g.2101.peg.2416 or g.2101.peg.5805 or g.2101.peg.5614 or g.2101.peg.4896 or g.2101.peg.4850 or g.2101.peg.1911 or g.2101.peg.4803 or g.2101.peg.1509.

Genes: g.2101.peg.1911, g.2101.peg.4803, g.2101.peg.1509, g.2101.peg.5614, g.2101.peg.4896, g.2101.peg.4850, g.2101.peg.5805, g.2101.peg.2416, g.2101.peg.2142, g.2101.peg.2267, g.2101.peg.2008, g.2101.peg.2509, g.2101.peg.5617, g.2101.peg.2856, g.2101.peg.1599, g.2101.peg.2341, g.2101.peg.166, g.2101.peg.1035, g.2101.peg.153, g.2101.peg.337, g.2101.peg.53, g.2101.peg.6114, g.2101.peg.4257, g.2101.peg.4798, g.2101.peg.5367, g.2101.peg.895, g.2101.peg.118, g.2101.peg.6127, g.2101.peg.6301, g.2101.peg.1377, g.2101.peg.536, g.2101.peg.3215

Subsystem: Fatty acid synthesis